# Metabolic pathways - Thermosipho ferrireducens (part 1 of 4)
KEGG pathway tfe01100
Organism: Thermosipho ferrireducens (Prokaryotes > Bacteria > Thermotogota > Thermosipho)
Genes are placed on KEGG's reference pathway by orthology. The organism may not use every step.
Class: Pathway map

[Fatty acid biosynthesis, elongation (module M00083, complete in this genome)]
1) Acetyl-[acyl-carrier protein] + Malonyl-[acyl-carrier protein] <=> Acetoacetyl-[acp]. Acetyl-[acyl-carrier protein] + Malonyl-[acyl-carrier protein] <=> Acetoacetyl-[acp] + CO2 + Acyl-carrier protein (R04355, EC 2.3.1.179). Catalysed by 3-oxoacyl-[acyl-carrier-protein] synthase II: fabF (JYK00_06965).
2) Acetoacetyl-[acp] <=> (3R)-3-Hydroxybutanoyl-[acyl-carrier protein]. (3R)-3-Hydroxybutanoyl-[acyl-carrier protein] + NADP+ <=> Acetoacetyl-[acp] + NADPH + H+ (R04533, EC 1.1.1.100). Catalysed by 3-oxoacyl-[acyl-carrier protein] reductase: fabG (JYK00_06770).
3) (3R)-3-Hydroxybutanoyl-[acyl-carrier protein] <=> But-2-enoyl-[acyl-carrier protein]. (3R)-3-Hydroxybutanoyl-[acyl-carrier protein] <=> But-2-enoyl-[acyl-carrier protein] + H2O (R04428, EC 4.2.1.59). Catalysed by 3-hydroxyacyl-[acyl-carrier-protein] dehydratase: fabZ (JYK00_06960).
4) But-2-enoyl-[acyl-carrier protein] <=> Butyryl-[acp]. Butyryl-[acp] + NAD+ <=> But-2-enoyl-[acyl-carrier protein] + NADH + H+ (R04429, EC 1.3.1.9). Catalysed by enoyl-[acyl-carrier protein] reductase II: fabK (JYK00_06955).
5) Butyryl-[acp] + Malonyl-[acyl-carrier protein] <=> 3-Oxohexanoyl-[acp]. Butyryl-[acp] + Malonyl-[acyl-carrier protein] <=> 3-Oxohexanoyl-[acp] + CO2 + Acyl-carrier protein (R04952, EC 2.3.1.179). Catalysed by 3-oxoacyl-[acyl-carrier-protein] synthase II: fabF.
6) 3-Oxohexanoyl-[acp] <=> (3R)-3-Hydroxyhexanoyl-[acyl-carrier protein]. (3R)-3-Hydroxyhexanoyl-[acyl-carrier protein] + NADP+ <=> 3-Oxohexanoyl-[acp] + NADPH + H+ (R04953, EC 1.1.1.100). Catalysed by 3-oxoacyl-[acyl-carrier protein] reductase: fabG.
7) (3R)-3-Hydroxyhexanoyl-[acyl-carrier protein] <=> trans-Hex-2-enoyl-[acp]. (3R)-3-Hydroxyhexanoyl-[acyl-carrier protein] <=> trans-Hex-2-enoyl-[acp] + H2O (R04954, EC 4.2.1.59). Catalysed by 3-hydroxyacyl-[acyl-carrier-protein] dehydratase: fabZ.
8) trans-Hex-2-enoyl-[acp] <=> Hexanoyl-[acp]. Hexanoyl-[acp] + NAD+ <=> trans-Hex-2-enoyl-[acp] + NADH + H+ (R04955, EC 1.3.1.9). Catalysed by enoyl-[acyl-carrier protein] reductase II: fabK.
9) Hexanoyl-[acp] + Malonyl-[acyl-carrier protein] <=> 3-Oxooctanoyl-[acp]. Hexanoyl-[acp] + Malonyl-[acyl-carrier protein] <=> 3-Oxooctanoyl-[acp] + CO2 + Acyl-carrier protein (R04957, EC 2.3.1.179). Catalysed by 3-oxoacyl-[acyl-carrier-protein] synthase II: fabF.
10) 3-Oxooctanoyl-[acp] <=> (3R)-3-Hydroxyoctanoyl-[acyl-carrier protein]. (3R)-3-Hydroxyoctanoyl-[acyl-carrier protein] + NADP+ <=> 3-Oxooctanoyl-[acp] + NADPH + H+ (R04536, EC 1.1.1.100). Catalysed by 3-oxoacyl-[acyl-carrier protein] reductase: fabG.
11) (3R)-3-Hydroxyoctanoyl-[acyl-carrier protein] <=> trans-Oct-2-enoyl-[acp]. (3R)-3-Hydroxyoctanoyl-[acyl-carrier protein] <=> trans-Oct-2-enoyl-[acp] + H2O (R04537, EC 4.2.1.59). Catalysed by 3-hydroxyacyl-[acyl-carrier-protein] dehydratase: fabZ.
12) trans-Oct-2-enoyl-[acp] <=> Octanoyl-[acp]. Octanoyl-[acp] + NAD+ <=> trans-Oct-2-enoyl-[acp] + NADH + H+ (R04958, EC 1.3.1.9). Catalysed by enoyl-[acyl-carrier protein] reductase II: fabK.
13) Octanoyl-[acp] + Malonyl-[acyl-carrier protein] <=> 3-Oxodecanoyl-[acp]. Octanoyl-[acp] + Malonyl-[acyl-carrier protein] <=> 3-Oxodecanoyl-[acp] + CO2 + Acyl-carrier protein (R04960, EC 2.3.1.179). Catalysed by 3-oxoacyl-[acyl-carrier-protein] synthase II: fabF.
14) 3-Oxodecanoyl-[acp] <=> (3R)-3-Hydroxydecanoyl-[acyl-carrier protein]. (3R)-3-Hydroxydecanoyl-[acyl-carrier protein] + NADP+ <=> 3-Oxodecanoyl-[acp] + NADPH (R04534, EC 1.1.1.100). Catalysed by 3-oxoacyl-[acyl-carrier protein] reductase: fabG.
15) (3R)-3-Hydroxydecanoyl-[acyl-carrier protein] <=> trans-Dec-2-enoyl-[acp]. (3R)-3-Hydroxydecanoyl-[acyl-carrier protein] <=> trans-Dec-2-enoyl-[acp] + H2O (R04535, EC 4.2.1.59). Catalysed by 3-hydroxyacyl-[acyl-carrier-protein] dehydratase: fabZ.
16) trans-Dec-2-enoyl-[acp] <=> Decanoyl-[acp]. Decanoyl-[acp] + NAD+ <=> trans-Dec-2-enoyl-[acp] + NADH + H+ (R04961, EC 1.3.1.9). Catalysed by enoyl-[acyl-carrier protein] reductase II: fabK.
17) Decanoyl-[acp] + Malonyl-[acyl-carrier protein] <=> 3-Oxododecanoyl-[acp]. Decanoyl-[acp] + Malonyl-[acyl-carrier protein] <=> 3-Oxododecanoyl-[acp] + CO2 + Acyl-carrier protein (R04963, EC 2.3.1.179). Catalysed by 3-oxoacyl-[acyl-carrier-protein] synthase II: fabF.
18) 3-Oxododecanoyl-[acp] <=> (3R)-3-Hydroxydodecanoyl-[acyl-carrier protein]. (3R)-3-Hydroxydodecanoyl-[acyl-carrier protein] + NADP+ <=> 3-Oxododecanoyl-[acp] + NADPH + H+ (R04964, EC 1.1.1.100). Catalysed by 3-oxoacyl-[acyl-carrier protein] reductase: fabG.
19) (3R)-3-Hydroxydodecanoyl-[acyl-carrier protein] <=> trans-Dodec-2-enoyl-[acp]. (3R)-3-Hydroxydodecanoyl-[acyl-carrier protein] <=> trans-Dodec-2-enoyl-[acp] + H2O (R04965, EC 4.2.1.59). Catalysed by 3-hydroxyacyl-[acyl-carrier-protein] dehydratase: fabZ.
20) trans-Dodec-2-enoyl-[acp] <=> Dodecanoyl-[acyl-carrier protein]. Dodecanoyl-[acyl-carrier protein] + NAD+ <=> trans-Dodec-2-enoyl-[acp] + NADH + H+ (R04724, EC 1.3.1.9). Catalysed by enoyl-[acyl-carrier protein] reductase II: fabK.
21) Dodecanoyl-[acyl-carrier protein] + Malonyl-[acyl-carrier protein] <=> 3-Oxotetradecanoyl-[acp]. Dodecanoyl-[acyl-carrier protein] + Malonyl-[acyl-carrier protein] <=> 3-Oxotetradecanoyl-[acp] + CO2 + Acyl-carrier protein (R04726, EC 2.3.1.179). Catalysed by 3-oxoacyl-[acyl-carrier-protein] synthase II: fabF.
22) 3-Oxotetradecanoyl-[acp] <=> (3R)-3-Hydroxytetradecanoyl-[acyl-carrier protein]. (3R)-3-Hydroxytetradecanoyl-[acyl-carrier protein] + NADP+ <=> 3-Oxotetradecanoyl-[acp] + NADPH + H+ (R04566, EC 1.1.1.100). Catalysed by 3-oxoacyl-[acyl-carrier protein] reductase: fabG.
23) (3R)-3-Hydroxytetradecanoyl-[acyl-carrier protein] <=> trans-Tetradec-2-enoyl-[acp]. (3R)-3-Hydroxytetradecanoyl-[acyl-carrier protein] <=> trans-Tetradec-2-enoyl-[acp] + H2O (R04568, EC 4.2.1.59). Catalysed by 3-hydroxyacyl-[acyl-carrier-protein] dehydratase: fabZ.
24) trans-Tetradec-2-enoyl-[acp] <=> Tetradecanoyl-[acp]. Tetradecanoyl-[acp] + NAD+ <=> trans-Tetradec-2-enoyl-[acp] + NADH + H+ (R04966, EC 1.3.1.9). Catalysed by enoyl-[acyl-carrier protein] reductase II: fabK.
25) Tetradecanoyl-[acp] + Malonyl-[acyl-carrier protein] <=> 3-Oxohexadecanoyl-[acp]. Tetradecanoyl-[acp] + Malonyl-[acyl-carrier protein] <=> 3-Oxohexadecanoyl-[acp] + CO2 + Acyl-carrier protein (R04968, EC 2.3.1.179). Catalysed by 3-oxoacyl-[acyl-carrier-protein] synthase II: fabF.
26) 3-Oxohexadecanoyl-[acp] <=> (3R)-3-Hydroxypalmitoyl-[acyl-carrier protein]. (3R)-3-Hydroxypalmitoyl-[acyl-carrier protein] + NADP+ <=> 3-Oxohexadecanoyl-[acp] + NADPH + H+ (R04543, EC 1.1.1.100). Catalysed by 3-oxoacyl-[acyl-carrier protein] reductase: fabG.
27) (3R)-3-Hydroxypalmitoyl-[acyl-carrier protein] <=> trans-Hexadec-2-enoyl-[acp]. (3R)-3-Hydroxypalmitoyl-[acyl-carrier protein] <=> trans-Hexadec-2-enoyl-[acp] + H2O (R04544, EC 4.2.1.59). Catalysed by 3-hydroxyacyl-[acyl-carrier-protein] dehydratase: fabZ.
28) trans-Hexadec-2-enoyl-[acp] <=> Hexadecanoyl-[acp]. Hexadecanoyl-[acp] + NAD+ <=> trans-Hexadec-2-enoyl-[acp] + NADH + H+ (R04969, EC 1.3.1.9). Catalysed by enoyl-[acyl-carrier protein] reductase II: fabK.

[Lysine biosynthesis, succinyl-DAP pathway, aspartate => lysine (module M00016, complete in this genome)]
1) L-Aspartate <=> 4-Phospho-L-aspartate. ATP + L-Aspartate <=> ADP + 4-Phospho-L-aspartate (R00480, EC 2.7.2.4). Catalysed by aspartate kinase: JYK00_04540, JYK00_07380.
2) 4-Phospho-L-aspartate <=> L-Aspartate 4-semialdehyde. L-Aspartate 4-semialdehyde + Orthophosphate + NADP+ <=> 4-Phospho-L-aspartate + NADPH + H+ (R02291, EC 1.2.1.11). Catalysed by aspartate-semialdehyde dehydrogenase: JYK00_04565.
3) L-Aspartate 4-semialdehyde <=> (2S,4S)-4-Hydroxy-2,3,4,5-tetrahydrodipicolinate. L-Aspartate 4-semialdehyde + Pyruvate <=> (2S,4S)-4-Hydroxy-2,3,4,5-tetrahydrodipicolinate + H2O (R10147, EC 4.3.3.7). Catalysed by 4-hydroxy-tetrahydrodipicolinate synthase: JYK00_04555.
4) (2S,4S)-4-Hydroxy-2,3,4,5-tetrahydrodipicolinate <=> 2,3,4,5-Tetrahydrodipicolinate. 2,3,4,5-Tetrahydrodipicolinate + NAD+ + H2O <=> (2S,4S)-4-Hydroxy-2,3,4,5-tetrahydrodipicolinate + NADH + H+ (R04198, EC 1.17.1.8). Catalysed by 4-hydroxy-tetrahydrodipicolinate reductase: JYK00_04550. Alternatively: 2,3,4,5-Tetrahydrodipicolinate + NADP+ + H2O <=> (2S,4S)-4-Hydroxy-2,3,4,5-tetrahydrodipicolinate + NADPH + H+ (R04199, EC 1.17.1.8). Catalysed by 4-hydroxy-tetrahydrodipicolinate reductase: JYK00_04550.
5) 2,3,4,5-Tetrahydrodipicolinate <=> N-Succinyl-2-L-amino-6-oxoheptanedioate. Succinyl-CoA + 2,3,4,5-Tetrahydrodipicolinate + H2O <=> CoA + N-Succinyl-2-L-amino-6-oxoheptanedioate (R04365, EC 2.3.1.117). Catalysed by 2,3,4,5-tetrahydropyridine-2,6-dicarboxylate N-succinyltransferase: dapD (JYK00_04545).
6) N-Succinyl-2-L-amino-6-oxoheptanedioate <=> N-Succinyl-LL-2,6-diaminoheptanedioate. N-Succinyl-LL-2,6-diaminoheptanedioate + 2-Oxoglutarate <=> N-Succinyl-2-L-amino-6-oxoheptanedioate + L-Glutamate (R04475, EC 2.6.1.17). Catalysed by acetylornithine/N-succinyldiaminopimelate aminotransferase: JYK00_04535.
7) N-Succinyl-LL-2,6-diaminoheptanedioate <=> LL-2,6-Diaminoheptanedioate. N-Succinyl-LL-2,6-diaminoheptanedioate + H2O <=> Succinate + LL-2,6-Diaminoheptanedioate (R02734, EC 3.5.1.18). Catalysed by succinyl-diaminopimelate desuccinylase: JYK00_04485, pepV (JYK00_07475).
8) LL-2,6-Diaminoheptanedioate <=> meso-2,6-Diaminoheptanedioate (R02735, EC 5.1.1.7). Catalysed by diaminopimelate epimerase: dapF (JYK00_04560).
9) meso-2,6-Diaminoheptanedioate <=> L-Lysine. meso-2,6-Diaminoheptanedioate <=> L-Lysine + CO2 (R00451, EC 4.1.1.20). Catalysed by diaminopimelate decarboxylase: lysA (JYK00_03540).

[NAD biosynthesis, aspartate => quinolinate => NAD (module M00115, complete in this genome)]
1) L-Aspartate <=> Iminoaspartate. L-Aspartate + NAD+ <=> Iminoaspartate + NADH + H+ (R07410, EC 1.4.1.21). Catalysed by aspartate dehydrogenase: nadX (JYK00_01480). Alternatively: L-Aspartate + NADP+ <=> Iminoaspartate + NADPH + H+ (R07407, EC 1.4.1.21). Catalysed by aspartate dehydrogenase: nadX.
2) Iminoaspartate <=> Quinolinate. Quinolinate + 2 H2O + Orthophosphate <=> Iminoaspartate + Glycerone phosphate (R04292, EC 2.5.1.72). Catalysed by quinolinate synthase: nadA (JYK00_01475).
3) Quinolinate <=> Nicotinate D-ribonucleotide. Nicotinate D-ribonucleotide + Diphosphate + CO2 <=> Quinolinate + 5-Phospho-alpha-D-ribose 1-diphosphate (R03348, EC 2.4.2.19). Catalysed by nicotinate-nucleotide pyrophosphorylase (carboxylating): nadC (JYK00_01470).
4) Nicotinate D-ribonucleotide <=> Deamino-NAD+. ATP + Nicotinate D-ribonucleotide <=> Diphosphate + Deamino-NAD+ (R03005, EC 2.7.7.18). Catalysed by nicotinate-nucleotide adenylyltransferase: nadD (JYK00_04695).
5) Deamino-NAD+ <=> NAD+. ATP + Deamino-NAD+ + Ammonia <=> AMP + Diphosphate + NAD+ (R00189, EC 6.3.1.5). Catalysed by NAD+ synthase: nadE (JYK00_09190). Alternatively: ATP + Deamino-NAD+ + L-Glutamine + H2O <=> AMP + Diphosphate + NAD+ + L-Glutamate (R00257, EC 6.3.5.1). Catalysed by NAD+ synthase (glutamine-hydrolysing): JYK00_06610.

[UDP-MurNAc biosynthesis, Fru-6P => UDP-MurNAc (module M00995, complete in this genome)]
1) D-Fructose 6-phosphate <=> D-Glucosamine 6-phosphate. L-Glutamine + D-Fructose 6-phosphate <=> L-Glutamate + D-Glucosamine 6-phosphate (R00768, EC 2.6.1.16). Catalysed by glutamine---fructose-6-phosphate transaminase (isomerizing): glmS (JYK00_01645), JYK00_04310.
2) D-Glucosamine 6-phosphate <=> alpha-D-Glucosamine 1-phosphate. alpha-D-Glucosamine 1-phosphate <=> D-Glucosamine 6-phosphate (R02060, EC 5.4.2.10). Catalysed by phosphoglucosamine mutase: glmM (JYK00_09060).
3) alpha-D-Glucosamine 1-phosphate <=> N-Acetyl-alpha-D-glucosamine 1-phosphate. Acetyl-CoA + alpha-D-Glucosamine 1-phosphate <=> CoA + N-Acetyl-alpha-D-glucosamine 1-phosphate (R05332, EC 2.3.1.157). Catalysed by bifunctional UDP-N-acetylglucosamine pyrophosphorylase / glucosamine-1-phosphate N-acetyltransferase: glmU (JYK00_06170).
4) N-Acetyl-alpha-D-glucosamine 1-phosphate <=> UDP-N-acetyl-alpha-D-glucosamine. UTP + N-Acetyl-alpha-D-glucosamine 1-phosphate <=> Diphosphate + UDP-N-acetyl-alpha-D-glucosamine (R00416, EC 2.7.7.23). Catalysed by bifunctional UDP-N-acetylglucosamine pyrophosphorylase / glucosamine-1-phosphate N-acetyltransferase: glmU.
5) UDP-N-acetyl-alpha-D-glucosamine <=> UDP-N-acetyl-3-(1-carboxyvinyl)-D-glucosamine. Phosphoenolpyruvate + UDP-N-acetyl-alpha-D-glucosamine <=> UDP-N-acetyl-3-(1-carboxyvinyl)-D-glucosamine + Orthophosphate (R00660, EC 2.5.1.7). Catalysed by UDP-N-acetylglucosamine 1-carboxyvinyltransferase: murA (JYK00_05795).
6) UDP-N-acetyl-3-(1-carboxyvinyl)-D-glucosamine <=> UDP-N-acetylmuramate. UDP-N-acetylmuramate + NAD+ <=> UDP-N-acetyl-3-(1-carboxyvinyl)-D-glucosamine + NADH + H+ (R03191, EC 1.3.1.98). Catalysed by UDP-N-acetylmuramate dehydrogenase: murB (JYK00_08840). Alternatively: UDP-N-acetylmuramate + NADP+ <=> UDP-N-acetyl-3-(1-carboxyvinyl)-D-glucosamine + NADPH + H+ (R03192, EC 1.3.1.98). Catalysed by UDP-N-acetylmuramate dehydrogenase: murB.

[Guanine ribonucleotide biosynthesis, IMP => GDP,GTP (module M00050, complete in this genome)]
1) IMP <=> Xanthosine 5'-phosphate. IMP + NAD+ + H2O <=> Xanthosine 5'-phosphate + NADH + H+ (R01130, EC 1.1.1.205). Catalysed by IMP dehydrogenase: guaB (JYK00_07165).
2) Xanthosine 5'-phosphate <=> GMP. ATP + Xanthosine 5'-phosphate + Ammonia <=> AMP + Diphosphate + GMP (R01230, EC 6.3.5.2). Catalysed by GMP synthase (glutamine-hydrolysing): guaA (JYK00_03665). Alternatively: ATP + Xanthosine 5'-phosphate + L-Glutamine + H2O <=> AMP + Diphosphate + GMP + L-Glutamate (R01231, EC 6.3.5.2). Catalysed by GMP synthase (glutamine-hydrolysing): guaA.
3) GMP <=> GDP. ATP + GMP <=> ADP + GDP (R00332, EC 2.7.4.8). Catalysed by guanylate kinase: gmk (JYK00_08720).
4) GDP <=> GTP. ATP + GDP <=> ADP + GTP (R00330, EC 2.7.4.6). Catalysed by nucleoside-diphosphate kinase: ndk (JYK00_04730).

[Pyrimidine ribonucleotide biosynthesis, UMP => UDP/UTP,CDP/CTP (module M00052, complete in this genome)]
1) UMP <=> UDP. ATP + UMP <=> ADP + UDP (R00158, EC 2.7.4.22). Catalysed by uridylate kinase: JYK00_01590.
2) UDP <=> UTP. ATP + UDP <=> ADP + UTP (R00156, EC 2.7.4.6). Catalysed by nucleoside-diphosphate kinase: ndk.
3) UTP <=> CTP. ATP + UTP + Ammonia <=> ADP + Orthophosphate + CTP (R00571, EC 6.3.4.2). Catalysed by CTP synthase: JYK00_02585. Alternatively: ATP + UTP + L-Glutamine + H2O <=> ADP + Orthophosphate + CTP + L-Glutamate (R00573, EC 6.3.4.2). Catalysed by CTP synthase: JYK00_02585.
4) CTP <=> CDP. ATP + CDP <=> ADP + CTP (R00570, EC 2.7.4.6). Catalysed by nucleoside-diphosphate kinase: ndk.

[Pentose phosphate pathway, non-oxidative phase, fructose-6P => ribose-5P (module M00007, complete in this genome)]
1) D-Fructose 6-phosphate + D-Glyceraldehyde 3-phosphate <=> D-Erythrose 4-phosphate + D-Xylulose 5-phosphate (R01067, EC 2.2.1.1). Catalysed by transketolase: JYK00_07770.
2) D-Erythrose 4-phosphate + D-Fructose 6-phosphate <=> Sedoheptulose 7-phosphate + D-Glyceraldehyde 3-phosphate. Sedoheptulose 7-phosphate + D-Glyceraldehyde 3-phosphate <=> D-Erythrose 4-phosphate + D-Fructose 6-phosphate (R08575, EC 2.2.1.2). Catalysed by transaldolase: fsa (JYK00_07990).
3) Sedoheptulose 7-phosphate + D-Glyceraldehyde 3-phosphate <=> D-Ribose 5-phosphate + D-Xylulose 5-phosphate (R01641, EC 2.2.1.1). Catalysed by transketolase: JYK00_07770.
4) D-Xylulose 5-phosphate <=> D-Ribulose 5-phosphate. D-Ribulose 5-phosphate <=> D-Xylulose 5-phosphate (R01529, EC 5.1.3.1). Catalysed by ribulose-phosphate 3-epimerase: rpe (JYK00_08415).
5) D-Ribulose 5-phosphate <=> D-Ribose 5-phosphate. D-Ribose 5-phosphate <=> D-Ribulose 5-phosphate (R01056, EC 5.3.1.6). Catalysed by ribose 5-phosphate isomerase B: rpiB (JYK00_01395).

[Coenzyme A biosynthesis, pantothenate => CoA (module M00120, complete in this genome)]
1) Pantothenate <=> D-4'-Phosphopantothenate. ATP + Pantothenate <=> ADP + D-4'-Phosphopantothenate (R03018, EC 2.7.1.33). Catalysed by type III pantothenate kinase: JYK00_06230.
2) D-4'-Phosphopantothenate <=> (R)-4'-Phosphopantothenoyl-L-cysteine. CTP + D-4'-Phosphopantothenate + L-Cysteine <=> CMP + Diphosphate + (R)-4'-Phosphopantothenoyl-L-cysteine (R04231, EC 6.3.2.5). Catalysed by phosphopantothenoylcysteine decarboxylase / phosphopantothenate---cysteine ligase: coaBC (JYK00_04395).
3) (R)-4'-Phosphopantothenoyl-L-cysteine <=> Pantetheine 4'-phosphate. (R)-4'-Phosphopantothenoyl-L-cysteine <=> Pantetheine 4'-phosphate + CO2 (R03269, EC 4.1.1.36). Catalysed by phosphopantothenoylcysteine decarboxylase / phosphopantothenate---cysteine ligase: coaBC.
4) Pantetheine 4'-phosphate <=> Dephospho-CoA. ATP + Pantetheine 4'-phosphate <=> Diphosphate + Dephospho-CoA (R03035, EC 2.7.7.3). Catalysed by pantetheine-phosphate adenylyltransferase: coaD (JYK00_03830).
5) Dephospho-CoA <=> CoA. ATP + Dephospho-CoA <=> ADP + CoA (R00130, EC 2.7.1.24). Catalysed by dephospho-CoA kinase: coaE (JYK00_06690).

[Adenine ribonucleotide biosynthesis, IMP => ADP,ATP (module M00049, complete in this genome)]
1) IMP <=> N6-(1,2-Dicarboxyethyl)-AMP. GTP + IMP + L-Aspartate <=> GDP + Orthophosphate + N6-(1,2-Dicarboxyethyl)-AMP (R01135, EC 6.3.4.4). Catalysed by adenylosuccinate synthase: JYK00_00745.
2) N6-(1,2-Dicarboxyethyl)-AMP <=> AMP. N6-(1,2-Dicarboxyethyl)-AMP <=> Fumarate + AMP (R01083, EC 4.3.2.2). Catalysed by adenylosuccinate lyase: JYK00_05465.
3) AMP <=> ADP. ATP + AMP <=> 2 ADP (R00127, EC 2.7.4.3). Catalysed by adenylate kinase: JYK00_04120.
4) ADP <=> ATP. ATP + NDP <=> ADP + Nucleoside triphosphate (R00331, EC 2.7.4.6). Catalysed by nucleoside-diphosphate kinase: ndk.

[C1-unit interconversion, prokaryotes (module M00140, complete in this genome)]
1) Tetrahydrofolate <=> 5,10-Methylenetetrahydrofolate. 5,10-Methylenetetrahydrofolate + Glycine + H2O <=> Tetrahydrofolate + L-Serine (R00945, EC 2.1.2.1). Catalysed by glycine hydroxymethyltransferase: JYK00_02325.
2) 5,10-Methylenetetrahydrofolate <=> 5,10-Methenyltetrahydrofolate. 5,10-Methylenetetrahydrofolate + NADP+ <=> 5,10-Methenyltetrahydrofolate + NADPH (R01220, EC 1.5.1.5). Catalysed by methylenetetrahydrofolate dehydrogenase (NADP+) / methenyltetrahydrofolate cyclohydrolase: JYK00_09625.
3) 5,10-Methenyltetrahydrofolate <=> 10-Formyltetrahydrofolate. 5,10-Methenyltetrahydrofolate + H2O <=> 10-Formyltetrahydrofolate + H+ (R01655, EC 3.5.4.9). Catalysed by methylenetetrahydrofolate dehydrogenase (NADP+) / methenyltetrahydrofolate cyclohydrolase: JYK00_09625.
4) 10-Formyltetrahydrofolate <=> Tetrahydrofolate. Tetrahydrofolate + Formate + ATP <=> ADP + Orthophosphate + 10-Formyltetrahydrofolate (R00943, EC 6.3.4.3). Catalysed by formate--tetrahydrofolate ligase: JYK00_05410.

[Histidine degradation, histidine => N-formiminoglutamate => glutamate (module M00045, complete in this genome)]
1) L-Histidine <=> Urocanate. L-Histidine <=> Urocanate + Ammonia (R01168, EC 4.3.1.3). Catalysed by histidine ammonia-lyase: hutH (JYK00_07680).
2) Urocanate <=> 4-Imidazolone-5-propanoate. 4-Imidazolone-5-propanoate <=> Urocanate + H2O (R02914, EC 4.2.1.49). Catalysed by urocanate hydratase: hutU (JYK00_04480).
3) 4-Imidazolone-5-propanoate <=> N-Formimino-L-glutamate. 4-Imidazolone-5-propanoate + H2O <=> N-Formimino-L-glutamate (R02288, EC 3.5.2.7). Catalysed by imidazolonepropionase: JYK00_04850.
4) N-Formimino-L-glutamate <=> N-Formyl-L-glutamate. Reaction R02286. No gene is listed for this step.
5) N-Formyl-L-glutamate <=> L-Glutamate. Reaction R00525. No gene is listed for this step.
* Alternative to steps 4-5: N-Formimino-L-glutamate <=> L-Glutamate. 5-Formiminotetrahydrofolate + L-Glutamate <=> Tetrahydrofolate + N-Formimino-L-glutamate (R02287, EC 2.1.2.5). Catalysed by glutamate formiminotransferase / 5-formyltetrahydrofolate cyclo-ligase: ftcD (JYK00_01350).

[Glycine cleavage system (module M00621, complete in this genome)]
1) Glycine + Lipoylprotein <=> [Protein]-S8-aminomethyldihydrolipoyllysine + CO2 (R03425, EC 1.4.4.2). Catalysed by glycine cleavage system P protein (glycine dehydrogenase) subunit 1: gcvPA (JYK00_04510); glycine cleavage system P protein (glycine dehydrogenase) subunit 2: gcvPB (JYK00_04505).
2) [Protein]-S8-aminomethyldihydrolipoyllysine + Tetrahydrofolate <=> Dihydrolipoylprotein + 5,10-Methylenetetrahydrofolate + Ammonia (R04125, EC 2.1.2.10). Catalysed by glycine cleavage system T protein (aminomethyltransferase): gcvT (JYK00_04515).
3) Dihydrolipoylprotein <=> Lipoylprotein. Dihydrolipoylprotein + NAD+ <=> Lipoylprotein + NADH + H+ (R03815, EC 1.8.1.4). Catalysed by dihydrolipoyl dehydrogenase: lpdA (JYK00_08515).
4) From the substrate of step 2: Glycine + Tetrahydrofolate <=> Ammonia + 5,10-Methylenetetrahydrofolate. Glycine + Tetrahydrofolate + NAD+ <=> 5,10-Methylenetetrahydrofolate + Ammonia + CO2 + NADH + H+ (R01221, EC 1.4.1.27). Catalysed by glycine cleavage system P protein (glycine dehydrogenase) subunit 1: gcvPA; glycine cleavage system P protein (glycine dehydrogenase) subunit 2: gcvPB; dihydrolipoyl dehydrogenase: lpdA; glycine cleavage system T protein (aminomethyltransferase): gcvT; glycine cleavage system H protein: gcvH (JYK00_07935).

[Pyruvate oxidation, pyruvate => acetyl-CoA (module M00307, complete in this genome)]
1) Pyruvate + Thiamin diphosphate => 2-(alpha-Hydroxyethyl)thiamine diphosphate. Reaction R00014. No gene is listed for this step.
2) 2-(alpha-Hydroxyethyl)thiamine diphosphate + Enzyme N6-(lipoyl)lysine => [Dihydrolipoyllysine-residue acetyltransferase] S-acetyldihydrolipoyllysine + Thiamin diphosphate. Reaction R03270. No gene is listed for this step.
3) [Dihydrolipoyllysine-residue acetyltransferase] S-acetyldihydrolipoyllysine => Acetyl-CoA + Enzyme N6-(dihydrolipoyl)lysine. Reaction R02569. No gene is listed for this step.
* Alternative to steps 1-3: Pyruvate <=> Acetyl-CoA. Pyruvate + CoA + NAD+ <=> Acetyl-CoA + CO2 + NADH + H+ (R00209, EC 1.2.1.104). Catalysed by dihydrolipoyl dehydrogenase: lpdA. Alternatively: 2 Reduced ferredoxin + Acetyl-CoA + CO2 + 2 H+ <=> 2 Oxidized ferredoxin + Pyruvate + CoA (R01196, EC 1.2.7.1, 1.2.7.11). Catalysed by pyruvate ferredoxin oxidoreductase alpha subunit: porA (JYK00_08345); pyruvate ferredoxin oxidoreductase beta subunit: JYK00_08350; pyruvate ferredoxin oxidoreductase delta subunit: JYK00_08340; pyruvate ferredoxin oxidoreductase gamma subunit: JYK00_08335; 2-oxoglutarate/2-oxoacid ferredoxin oxidoreductase subunit alpha: JYK00_08745, JYK00_09570; 2-oxoglutarate/2-oxoacid ferredoxin oxidoreductase subunit beta: JYK00_07745, JYK00_08740.
4) Enzyme N6-(dihydrolipoyl)lysine <=> Enzyme N6-(lipoyl)lysine. Enzyme N6-(dihydrolipoyl)lysine + NAD+ <=> Enzyme N6-(lipoyl)lysine + NADH + H+ (R07618, EC 1.8.1.4). Catalysed by dihydrolipoyl dehydrogenase: lpdA.

[Glycogen biosynthesis, glucose-1P => glycogen/starch (module M00854, complete in this genome)]
1) D-Glucose 1-phosphate <=> UDP-glucose. Reaction R00289. No gene is listed for this step.
2) UDP-glucose <=> Amylose. Reaction R00292. No gene is listed for this step.
3) From the substrate of step 1: D-Glucose 1-phosphate <=> ADP-glucose. ATP + D-Glucose 1-phosphate <=> Diphosphate + ADP-glucose (R00948, EC 2.7.7.27). Catalysed by glucose-1-phosphate adenylyltransferase: JYK00_05000, glgD (JYK00_05005).
4) ADP-glucose <=> Amylose. ADP-glucose + Amylose <=> ADP + Amylose (R02421, EC 2.4.1.21). Catalysed by starch synthase: JYK00_09145.
5) Amylose <=> Starch (R02110, EC 2.4.1.18). Catalysed by 1,4-alpha-glucan branching enzyme: JYK00_08330.

[GDP-Man biosynthesis, Fru-6P => GDP-Man (module M01000, complete in this genome)]
1) D-Fructose 6-phosphate <=> D-Mannose 6-phosphate. D-Mannose 6-phosphate <=> D-Fructose 6-phosphate (R00772, EC 5.3.1.8). Catalysed by mannose-6-phosphate isomerase: JYK00_08810.
2) D-Mannose 6-phosphate <=> D-Mannose 1-phosphate (R01818, EC 5.4.2.8). Catalysed by phosphomannomutase: JYK00_09535.
3) D-Mannose 1-phosphate <=> GDP-mannose. GTP + D-Mannose 1-phosphate <=> Diphosphate + GDP-mannose (R00885, EC 2.7.7.13). Catalysed by mannose-1-phosphate guanylyltransferase: JYK00_02685.

[Cysteine biosynthesis, serine => cysteine (module M00021, complete in this genome)]
1) L-Serine <=> O-Acetyl-L-serine. L-Serine + Acetyl-CoA <=> O-Acetyl-L-serine + CoA (R00586, EC 2.3.1.30). Catalysed by serine O-acetyltransferase: JYK00_02115.
2) O-Acetyl-L-serine + Hydrogen sulfide <=> L-Cysteine. O-Acetyl-L-serine + Hydrogen sulfide <=> L-Cysteine + Acetate (R00897, EC 2.5.1.47). Catalysed by cysteine synthase: cysK (JYK00_02110), JYK00_07885.

[Cysteine biosynthesis, homocysteine + serine => cysteine (module M00338, complete in this genome)]
1) L-Serine + L-Homocysteine <=> L-Cystathionine. L-Serine + L-Homocysteine <=> L-Cystathionine + H2O (R01290, EC 4.2.1.22). Catalysed by cystathionine beta-synthase: JYK00_08115.
2) L-Cystathionine <=> L-Cysteine. L-Cystathionine + H2O <=> L-Cysteine + Ammonia + 2-Oxobutanoate (R01001, EC 4.4.1.1). Catalysed by cystathionine gamma-lyase: JYK00_08110.

[UDP-Gal biosynthesis, Gal => UDP-Gal (module M00554, complete in this genome)]
1) alpha-D-Galactose <=> alpha-D-Galactose 1-phosphate. ATP + alpha-D-Galactose <=> ADP + alpha-D-Galactose 1-phosphate (R01092, EC 2.7.1.6). Catalysed by galactokinase: JYK00_00720.
2) alpha-D-Galactose 1-phosphate <=> UDP-alpha-D-galactose. UDP-glucose + alpha-D-Galactose 1-phosphate <=> D-Glucose 1-phosphate + UDP-alpha-D-galactose (R00955, EC 2.7.7.12). Catalysed by UDPglucose--hexose-1-phosphate uridylyltransferase: galT (JYK00_00715), galT (JYK00_09140).

[Phosphate acetyltransferase-acetate kinase pathway, acetyl-CoA => acetate (module M00579, complete in this genome)]
1) Acetyl-CoA <=> Acetyl phosphate. Acetyl-CoA + Orthophosphate <=> CoA + Acetyl phosphate (R00230, EC 2.3.1.8). Catalysed by putative phosphotransacetylase: JYK00_03310.
2) Acetyl phosphate <=> Acetate. ATP + Acetate <=> ADP + Acetyl phosphate (R00315, EC 2.7.2.1). Catalysed by acetate kinase: JYK00_05720.

[Glycogen degradation, glycogen => glucose-6P (module M00855, complete in this genome)]
1) Starch <=> D-Glucose 1-phosphate. Starch + Orthophosphate <=> Amylose + D-Glucose 1-phosphate (R02111, EC 2.4.1.1). Catalysed by glycogen phosphorylase: JYK00_08210; 4-alpha-glucanotransferase: JYK00_04765; pullulanase: pulA (JYK00_03910).
2) D-Glucose 1-phosphate <=> D-Glucose 6-phosphate (R08639, EC 5.4.2.2). Catalysed by phosphoglucomutase: JYK00_02305.

[GDP-L-Fuc biosynthesis, GDP-Man => GDP-L-Fuc (module M01016, complete in this genome)]
1) GDP-mannose <=> GDP-4-dehydro-6-deoxy-D-mannose. GDP-mannose <=> GDP-4-dehydro-6-deoxy-D-mannose + H2O (R00888, EC 4.2.1.47). Catalysed by GDPmannose 4,6-dehydratase: gmd (JYK00_02845), gmd (JYK00_02890).
2) GDP-4-dehydro-6-deoxy-D-mannose <=> GDP-L-fucose. GDP-L-fucose + NADP+ <=> GDP-4-dehydro-6-deoxy-D-mannose + NADPH + H+ (R05692, EC 1.1.1.271). Catalysed by GDP-L-fucose synthase: JYK00_02850, JYK00_02895, JYK00_02955.

[Tetrahydrofolate biosynthesis, GTP => THF (module M00126, partly present)]
1) GTP <=> Formamidopyrimidine nucleoside triphosphate. GTP + H2O <=> Formamidopyrimidine nucleoside triphosphate (R00428, EC 3.5.4.16). Catalysed by GTP cyclohydrolase IB: JYK00_00690.
2) Formamidopyrimidine nucleoside triphosphate <=> 2,5-Diaminopyrimidine nucleoside triphosphate. Formamidopyrimidine nucleoside triphosphate + H2O <=> 2,5-Diaminopyrimidine nucleoside triphosphate + Formate (R05046, EC 3.5.4.16). Catalysed by GTP cyclohydrolase IB: JYK00_00690.
3) 2,5-Diaminopyrimidine nucleoside triphosphate <=> 2,5-Diamino-6-(5'-triphosphoryl-3',4'-trihydroxy-2'-oxopentyl)-amino-4-oxopyrimidine (R05048, EC 3.5.4.16). Catalysed by GTP cyclohydrolase IB: JYK00_00690.
4) 2,5-Diamino-6-(5'-triphosphoryl-3',4'-trihydroxy-2'-oxopentyl)-amino-4-oxopyrimidine <=> 7,8-Dihydroneopterin 3'-triphosphate. 7,8-Dihydroneopterin 3'-triphosphate + H2O <=> 2,5-Diamino-6-(5'-triphosphoryl-3',4'-trihydroxy-2'-oxopentyl)-amino-4-oxopyrimidine (R04639, EC 3.5.4.16). Catalysed by GTP cyclohydrolase IB: JYK00_00690.
5) 7,8-Dihydroneopterin 3'-triphosphate <=> Dihydroneopterin phosphate. Reaction R04638. No gene is listed for this step.
6) Dihydroneopterin phosphate <=> 7,8-Dihydroneopterin. Reaction R04621. No gene is listed for this step.
* Alternative to steps 5-6: 7,8-Dihydroneopterin 3'-triphosphate <=> 7,8-Dihydroneopterin. 7,8-Dihydroneopterin 3'-triphosphate + 3 H2O <=> 7,8-Dihydroneopterin + 3 Orthophosphate (R04620, EC 3.1.3.1). Catalysed by alkaline phosphatase: JYK00_05670.
7) 7,8-Dihydroneopterin <=> 6-(Hydroxymethyl)-7,8-dihydropterin. 7,8-Dihydroneopterin <=> Glycolaldehyde + 6-(Hydroxymethyl)-7,8-dihydropterin (R03504, EC 4.1.2.25). Catalysed by dihydroneopterin aldolase / 2-amino-4-hydroxy-6-hydroxymethyldihydropteridine diphosphokinase: folK (JYK00_00915).
8) 6-(Hydroxymethyl)-7,8-dihydropterin <=> 6-Hydroxymethyl-7,8-dihydropterin diphosphate. ATP + 6-(Hydroxymethyl)-7,8-dihydropterin <=> AMP + 6-Hydroxymethyl-7,8-dihydropterin diphosphate (R03503, EC 2.7.6.3). Catalysed by dihydroneopterin aldolase / 2-amino-4-hydroxy-6-hydroxymethyldihydropteridine diphosphokinase: folK.
9) From the product of step 7: 6-(Hydroxymethyl)-7,8-dihydropterin <=> Dihydropteroate. 6-(Hydroxymethyl)-7,8-dihydropterin + 4-Aminobenzoate <=> Dihydropteroate + H2O (R03066, EC 2.5.1.15). Catalysed by dihydropteroate synthase: folP (JYK00_01930).
10) From the product of step 8: 6-Hydroxymethyl-7,8-dihydropterin diphosphate <=> Dihydropteroate. 6-Hydroxymethyl-7,8-dihydropterin diphosphate + 4-Aminobenzoate <=> Diphosphate + Dihydropteroate (R03067, EC 2.5.1.15). Catalysed by dihydropteroate synthase: folP.
11) Dihydropteroate <=> Dihydrofolate. ATP + Dihydropteroate + L-Glutamate <=> ADP + Orthophosphate + Dihydrofolate (R02237, EC 6.3.2.12, 6.3.2.17). Catalysed by dihydrofolate synthase / folylpolyglutamate synthase: JYK00_00170.
12) Dihydrofolate <=> Tetrahydrofolate. Tetrahydrofolate + NAD+ <=> Dihydrofolate + NADH + H+ (R00936, EC 1.5.1.3). Catalysed by dihydrofolate reductase: JYK00_02365. Alternatively: Tetrahydrofolate + NADP+ <=> Dihydrofolate + NADPH + H+ (R00939, EC 1.5.1.3). Catalysed by dihydrofolate reductase: JYK00_02365.

[De novo purine biosynthesis, PRPP + glutamine => IMP (module M00048, partly present)]
1) 5-Phospho-alpha-D-ribose 1-diphosphate + L-Glutamine <=> 5-Phosphoribosylamine. 5-Phosphoribosylamine + Diphosphate + L-Glutamate <=> L-Glutamine + 5-Phospho-alpha-D-ribose 1-diphosphate + H2O (R01072, EC 2.4.2.14). Catalysed by amidophosphoribosyltransferase: JYK00_01835.
2) 5-Phosphoribosylamine <=> 5'-Phosphoribosylglycinamide. ATP + 5-Phosphoribosylamine + Glycine <=> ADP + Orthophosphate + 5'-Phosphoribosylglycinamide (R04144, EC 6.3.4.13). Catalysed by phosphoribosylamine---glycine ligase: purD (JYK00_01815).
3) 5'-Phosphoribosylglycinamide <=> 5'-Phosphoribosyl-N-formylglycinamide. 10-Formyltetrahydrofolate + 5'-Phosphoribosylglycinamide <=> Tetrahydrofolate + 5'-Phosphoribosyl-N-formylglycinamide (R04325, EC 2.1.2.2). Catalysed by phosphoribosylglycinamide formyltransferase 1: purN (JYK00_01825).
4) 5'-Phosphoribosyl-N-formylglycinamide <=> 2-(Formamido)-N1-(5'-phosphoribosyl)acetamidine. ATP + 5'-Phosphoribosyl-N-formylglycinamide + L-Glutamine + H2O <=> ADP + Orthophosphate + 2-(Formamido)-N1-(5'-phosphoribosyl)acetamidine + L-Glutamate (R04463, EC 6.3.5.3). Catalysed by phosphoribosylformylglycinamidine synthase subunit PurS: purS (JYK00_01850); phosphoribosylformylglycinamidine synthase subunit PurQ / glutaminase: purQ (JYK00_01845); phosphoribosylformylglycinamidine synthase subunit PurL: purL (JYK00_01840).
5) 2-(Formamido)-N1-(5'-phosphoribosyl)acetamidine <=> Aminoimidazole ribotide. ATP + 2-(Formamido)-N1-(5'-phosphoribosyl)acetamidine <=> ADP + Orthophosphate + Aminoimidazole ribotide (R04208, EC 6.3.3.1). Catalysed by phosphoribosylformylglycinamidine cyclo-ligase: JYK00_01830.
6) Aminoimidazole ribotide <=> 5-Carboxyamino-1-(5-phospho-D-ribosyl)imidazole. Reaction R07404. No gene is listed for this step.
7) 5-Carboxyamino-1-(5-phospho-D-ribosyl)imidazole <=> 1-(5-Phospho-D-ribosyl)-5-amino-4-imidazolecarboxylate (R07405, EC 5.4.99.18). Catalysed by 5-(carboxyamino)imidazole ribonucleotide mutase: purE (JYK00_01860).
8) 1-(5-Phospho-D-ribosyl)-5-amino-4-imidazolecarboxylate <=> 1-(5'-Phosphoribosyl)-5-amino-4-(N-succinocarboxamide)-imidazole. ATP + 1-(5-Phospho-D-ribosyl)-5-amino-4-imidazolecarboxylate + L-Aspartate <=> ADP + Orthophosphate + 1-(5'-Phosphoribosyl)-5-amino-4-(N-succinocarboxamide)-imidazole (R04591, EC 6.3.2.6). Catalysed by phosphoribosylaminoimidazole-succinocarboxamide synthase: JYK00_01855.
9) 1-(5'-Phosphoribosyl)-5-amino-4-(N-succinocarboxamide)-imidazole <=> 1-(5'-Phosphoribosyl)-5-amino-4-imidazolecarboxamide. 1-(5'-Phosphoribosyl)-5-amino-4-(N-succinocarboxamide)-imidazole <=> Fumarate + 1-(5'-Phosphoribosyl)-5-amino-4-imidazolecarboxamide (R04559, EC 4.3.2.2). Catalysed by adenylosuccinate lyase: JYK00_05465.
